One subsystem of metaCycRxns (SysBioChalmers/RAVEN), a genome-scale metabolic model of an organism or community that the file does not name: 12 reactions.

- O2 + (+)-Reticuline -> H2O2 + H+ + (S)-Scoulerine. (S)-Reticuline:oxygen oxidoreductase (methylene-bridge-forming) (EC 1.21.3.3), no gene assigned.
- S-Adenosyl-L-methionine + (S)-Scoulerine -> S-Adenosyl-homocysteine + H+ + Isocorypalmine. S-Adenosyl-L-methionine:(S)-scoclaurine 9-O-methyltransferase (EC 2.1.1.117), no gene assigned.
- O2 + Red-NADPH-Hemoprotein-Reductases + Isocorypalmine -> Flavin + (S)-Canadine + 2 H2O. (S)-tetrahydrocolumbamine, NADPH:oxygen oxidoreductase (EC 1.14.19.68), no gene assigned.
- S-Adenosyl-L-methionine + (S)-Canadine -> S-Adenosyl-homocysteine + (S)-N-Methylcanadine. (S)-canadine N-methyltransferase (EC 2.1.1.122), no gene assigned.
- O2 + Red-NADPH-Hemoprotein-Reductases + (S)-N-Methylcanadine -> (13aS)-14-hydroxy-9,10-dimethoxy-7-methyl-5,8,13,13a-tetrahydro-6H-[1,3]dioxolo[4,5-g]isoquinolino[3,2-a]isoquinolin-7-ium + Flavin + H2O. RXN-13807 (EC 1.14.14.166), no gene assigned.
- (13aS)-14-hydroxy-9,10-dimethoxy-7-methyl-5,8,13,13a-tetrahydro-6H-[1,3]dioxolo[4,5-g]isoquinolino[3,2-a]isoquinolin-7-ium + O2 + Red-NADPH-Hemoprotein-Reductases -> (13S,14R)-1,13-dihydroxy-N-methylcanadine + Flavin + H2O. RXN-19906 (EC 1.14.14.163), no gene assigned.
- Acetyl-CoA + (13S,14R)-1,13-dihydroxy-N-methylcanadine -> CoA + (13S,14R)-13-O-acetyl-1-hydroxy-N-methylcanadine. RXN-19905 (EC 2.3.1.285), no gene assigned.
- (13S,14R)-13-O-acetyl-1-hydroxy-N-methylcanadine + O2 + Red-NADPH-Hemoprotein-Reductases -> (13S,14R)-13-O-acetyl-1,8-dihydroxy-N-methylcanadine + Flavin + H2O. RXN-13808 (EC 1.14.14.167), no gene assigned.
- (13S,14R)-13-O-acetyl-1,8-dihydroxy-N-methylcanadine -> (S)-(2-formyl-3,4-dimethoxyphenyl)[(5R)-4-hydroxy-6-methyl-5,6,7,8-tetrahydro[1,3]dioxolo[4,5-g]isoquinolin-5-yl]methyl acetate + H+. RXN-13809, no gene assigned. PMID 29723437.
- (S)-(2-formyl-3,4-dimethoxyphenyl)[(5R)-4-hydroxy-6-methyl-5,6,7,8-tetrahydro[1,3]dioxolo[4,5-g]isoquinolin-5-yl]methyl acetate + S-Adenosyl-L-methionine -> S-Adenosyl-homocysteine + (S)-(2-formyl-3,4-dimethoxyphenyl)[(5R)-4-methoxy-6-methyl-5,6,7,8-tetrahydro[1,3]dioxolo[4,5-g]isoquinolin-5-yl]methyl acetate + H+. RXN-13810 (EC 2.1.1.352), no gene assigned.
- (S)-(2-formyl-3,4-dimethoxyphenyl)[(5R)-4-methoxy-6-methyl-5,6,7,8-tetrahydro[1,3]dioxolo[4,5-g]isoquinolin-5-yl]methyl acetate + H2O -> Acetate + (-)-alpha-narcotine hemiacetal + H+. RXN-13811 (EC 3.1.1.105), no gene assigned.
- (-)-alpha-narcotine hemiacetal + NAD -> Noscapine + NADH + H+. RXN-13812 (EC 1.1.1.415), no gene assigned.

Subsystem: noscapine biosynthesis